Cardiolipin Biosynthesis CL(16:0/18:2(9Z,12Z)/18:2(9Z,12Z)/18:1(9Z)) (SMP0027284, PW028161)

Organism: Homo sapiens
Category: Metabolic

Steps
1. NADH + Dihydroxyacetone phosphate + Hydrogen Ion => NAD + Glycerol 3-phosphate; enzyme: Glycerol-3-phosphate dehydrogenase [NAD(+)], cytoplasmic (GPD1)
2. Palmityl-CoA + Glycerol 3-phosphate => Coenzyme A + LPA(16:0/0:0); enzyme: Glycerol-3-phosphate acyltransferase 1, mitochondrial (GPAM)
3. Linoleoyl-CoA + LPA(16:0/0:0) => Coenzyme A + PA(16:0/18:2(9Z,12Z)); enzyme: 1-acyl-sn-glycerol-3-phosphate acyltransferase epsilon (AGPAT5)
4. Cytidine triphosphate + PA(16:0/18:2(9Z,12Z)) => CDP-DG(16:0/18:2(9Z,12Z)) + Pyrophosphate; enzyme: Phosphatidate cytidylyltransferase 2 (CDS2); EC 2.7.7.41
5. CDP-DG(16:0/18:2(9Z,12Z)) + Glycerol 3-phosphate => Cytidine monophosphate + PGP(16:0/18:2(9Z,12Z)); enzyme: CDP-diacylglycerol--glycerol-3-phosphate 3-phosphatidyltransferase, mitochondrial (PGS1); EC 2.7.8.5
6. Water + PGP(16:0/18:2(9Z,12Z)) => PG(16:0/18:2(9Z,12Z)) + Phosphate; enzyme: Phosphatidylglycerophosphatase and protein-tyrosine phosphatase 1 (PTPMT1)
7. CDP-DG(18:2(9Z,12Z)/18:1(9Z)) + PG(16:0/18:2(9Z,12Z)) => Cytidine monophosphate + CL(16:0/18:2(9Z,12Z)/18:2(9Z,12Z)/18:1(9Z)); enzyme: Cardiolipin synthase (CRLS1)

Linked pathways
Glycolysis via Dihydroxyacetone phosphate

Proteins
Phosphatidate cytidylyltransferase 2 (CDS2, O95674); Cardiolipin synthase (CRLS1, Q9UJA2); CDP-diacylglycerol--glycerol-3-phosphate 3-phosphatidyltransferase, mitochondrial (PGS1, Q32NB8); Glycerol-3-phosphate acyltransferase 1, mitochondrial (GPAM, Q9HCL2); Glycerol-3-phosphate dehydrogenase [NAD(+)], cytoplasmic (GPD1, P21695); Phosphatidylglycerophosphatase and protein-tyrosine phosphatase 1 (PTPMT1, Q8WUK0); 1-acyl-sn-glycerol-3-phosphate acyltransferase epsilon (AGPAT5, Q9NUQ2)

Metabolites
CDP-DG(16:0/18:2(9Z,12Z)); CDP-DG(18:2(9Z,12Z)/18:1(9Z)); CL(16:0/18:2(9Z,12Z)/18:2(9Z,12Z)/18:1(9Z)); Coenzyme A; Cytidine monophosphate; Cytidine triphosphate; Dihydroxyacetone phosphate; Glycerol 3-phosphate; Hydrogen Ion; LPA(16:0/0:0); Linoleoyl-CoA; NAD; NADH; PA(16:0/18:2(9Z,12Z)); PG(16:0/18:2(9Z,12Z)); PGP(16:0/18:2(9Z,12Z)); Palmityl-CoA; Phosphate; Pyrophosphate; Water

Description
Cardiolipin (CL) is an important component of the inner mitochondrial membrane where it constitutes about 20% of the total lipid composition. It is essential for the optimal function of numerous enzymes that are involved in mitochondrial energy metabolism. (Wikipedia) Cardiolipin biosynthesis occurs mainly in the mitochondria, but there also exists an alternative synthesis route for CDP-diacylglycerol that takes place in the endoplasmic reticulum. This second route may supplement this pathway. All membrane-localized enzymes are coloured dark green in the image. First, dihydroxyacetone phosphate (or glycerone phosphate) from glycolysis is used by the cytosolic enzyme glycerol-3-phosphate dehydrogenase [NAD(+)] to synthesize sn-glycerol 3-phosphate. Second, the mitochondrial outer membrane enzyme glycerol-3-phosphate acyltransferase esterifies an acyl-group to the sn-1 position of sn-glycerol 3-phosphate to form 1-acyl-sn-glycerol 3-phosphate (lysophosphatidic acid or LPA). Third, the enzyme 1-acyl-sn-glycerol-3-phosphate acyltransferase converts LPA into phosphatidic acid (PA or 1,2-diacyl-sn-glycerol 3-phosphate) by esterifying an acyl-group to the sn-2 position of the glycerol backbone. PA is then transferred to the inner mitochondrial membrane to continue cardiolipin synthesis. Fourth, magnesium-dependent phosphatidate cytidylyltransferase catalyzes the conversion of PA into CDP-diacylglycerol. Fifth, CDP-diacylglycerol--glycerol-3-phosphate 3-phosphatidyltransferase synthesizes phosphatidylglycerophosphate (PGP). Sixth, phosphatidylglycerophosphatase and protein-tyrosine phosphatase dephosphorylates PGP to form phosphatidylglycerol (PG). Last, cardiolipin synthase catalyzes the synthesis of cardiolipin by transferring a phosphatidyl group from a second CDP-diacylglycerol to PG. It requires a divalent metal cation cofactor.

References
PMID 16678169, PMID 21173190, PMID 22409430, PMID 18238778, PMID 16460752, PMID 24549054, PMID 7772607, PMID 14702039, PMID 17974005